A KEGG organism pathway
Organism: Loxodonta africana (African savanna elephant) (Eukaryotes > Animals > Mammals > Proboscidea) (part 11 of 14)
Genes are placed on KEGG's reference pathway by orthology. The organism may not use every step.

Further reactions
- (GlcNAc)2 (Man)5 (Asn)1 <=> (GlcNAc)3 (Man)5 (Asn)1. UDP-N-acetyl-D-glucosamine + G00012 <=> UDP + G00013 (R05983, EC 2.4.1.101). Catalysed by alpha-1,3-mannosyl-glycoprotein beta-1,2-N-acetylglucosaminyltransferase: MGAT1 (100676752).
- (GalNAc)2 (GlcA)1 (S)2 <=> DWA-2. G12336 + H2O <=> DWA-2 + N-Acetylgalactosamine 4-sulfate (R07825, EC 3.2.1.35). Catalysed by hyaluronoglucosaminidase: HYAL4, SPAM1, HYAL2, HYAL1.
- Molybdoenzyme molybdenum cofactor <=> Thio-molybdenum cofactor. Molybdoenzyme molybdenum cofactor + L-Cysteine + Reduced acceptor + H+ <=> Thio-molybdenum cofactor + L-Alanine + H2O + Acceptor (R11583, EC 2.8.1.9). Catalysed by molybdenum cofactor sulfurtransferase: MOCOS (100677256).
- Dopamine <=> 3,4-Dihydroxyphenylacetaldehyde. Dopamine + H2O + Oxygen <=> 3,4-Dihydroxyphenylacetaldehyde + Ammonia + Hydrogen peroxide (R04300, EC 1.4.3.21, 1.4.3.4). Catalysed by monoamine oxidase: MAOB, MAOA; primary-amine oxidase: 100673883, AOC2, AOC3.
- Dopamine <=> 3-Methoxytyramine. S-Adenosyl-L-methionine + Dopamine <=> S-Adenosyl-L-homocysteine + 3-Methoxytyramine (R04301, EC 2.1.1.6). Catalysed by catechol O-methyltransferase: TOMT (100665450), COMT (100672368).
- 3-Methoxytyramine <=> 3-Methoxy-4-hydroxyphenylacetaldehyde. 3-Methoxytyramine + H2O + Oxygen <=> 3-Methoxy-4-hydroxyphenylacetaldehyde + Hydrogen peroxide + Ammonia (R04890, EC 1.4.3.4). Catalysed by monoamine oxidase: MAOB, MAOA.
- 3-Methoxy-4-hydroxyphenylacetaldehyde <=> Homovanillate. 3-Methoxy-4-hydroxyphenylacetaldehyde + NAD+ + H2O <=> Homovanillate + NADH + H+ (R04888, EC 1.2.1.5). Catalysed by aldehyde dehydrogenase (NAD(P)+): 100657867, ALDH3B1, 100667915.
- Homovanillate <=> 3,4-Dihydroxyphenylacetate. S-Adenosyl-L-methionine + 3,4-Dihydroxyphenylacetate <=> S-Adenosyl-L-homocysteine + Homovanillate (R03304, EC 2.1.1.6). Catalysed by catechol O-methyltransferase: TOMT, COMT.
- 3-Methoxy-4-hydroxyphenylacetaldehyde <=> Homovanillate. 3-Methoxy-4-hydroxyphenylacetaldehyde + NADP+ + H2O <=> Homovanillate + NADPH + H+ (R04889, EC 1.2.1.5). Catalysed by aldehyde dehydrogenase (NAD(P)+): 100657867, ALDH3B1, 100667915.
- gamma-L-Glutamyl-L-cysteine <=> 5-Oxoproline + L-Cysteine (R02743, EC 4.3.2.9). Catalysed by gamma-glutamylcyclotransferase: GGCT (100673070).
- 5-Oxoproline <=> L-Glutamate. ATP + 5-Oxoproline + 2 H2O <=> ADP + Orthophosphate + L-Glutamate (R00251, EC 3.5.2.9). Catalysed by 5-oxoprolinase (ATP-hydrolysing): OPLAH (100671900).
- Propanoate <=> Propanoyl-CoA. ATP + Propanoate + CoA <=> AMP + Diphosphate + Propanoyl-CoA (R00925, EC 6.2.1.1, 6.2.1.17). Catalysed by acetyl-CoA synthetase: ACSS2, ACSS1; propionyl-CoA synthetase: ACSS3 (100675440).
- D-Tagatose 6-phosphate <=> D-Tagatose 1,6-bisphosphate. D-Tagatose 6-phosphate + ATP <=> D-Tagatose 1,6-bisphosphate + ADP (R03236, EC 2.7.1.11). Catalysed by 6-phosphofructokinase 1: PFKL, PFKP, PFKM.
- D-Tagatose 6-phosphate <=> D-Tagatose 1,6-bisphosphate. CTP + D-Tagatose 6-phosphate <=> CDP + D-Tagatose 1,6-bisphosphate (R03237, EC 2.7.1.11). Catalysed by 6-phosphofructokinase 1: PFKL, PFKP, PFKM.
- D-Tagatose 6-phosphate <=> D-Tagatose 1,6-bisphosphate. UTP + D-Tagatose 6-phosphate <=> UDP + D-Tagatose 1,6-bisphosphate (R03238, EC 2.7.1.11). Catalysed by 6-phosphofructokinase 1: PFKL, PFKP, PFKM.
- D-Tagatose 6-phosphate <=> D-Tagatose 1,6-bisphosphate. ITP + D-Tagatose 6-phosphate <=> IDP + D-Tagatose 1,6-bisphosphate (R03239, EC 2.7.1.11). Catalysed by 6-phosphofructokinase 1: PFKL, PFKP, PFKM.
- D-myo-Inositol 1,4,5-trisphosphate <=> 1D-myo-Inositol 1,4-bisphosphate. D-myo-Inositol 1,4,5-trisphosphate + H2O <=> 1D-myo-Inositol 1,4-bisphosphate + Orthophosphate (R03394, EC 3.1.3.56). Catalysed by inositol polyphosphate 5-phosphatase INPP5A: INPP5A; inositol polyphosphate 5-phosphatase INPP5J/K: INPP5J, INPP5K.
- 1D-myo-Inositol 1,4-bisphosphate <=> myo-Inositol 4-phosphate. 1D-myo-Inositol 1,4-bisphosphate + H2O <=> myo-Inositol 4-phosphate + Orthophosphate (R03393, EC 3.1.3.57). Catalysed by inositol polyphosphate 1-phosphatase: INPP1.
- myo-Inositol 4-phosphate <=> myo-Inositol. myo-Inositol 4-phosphate + H2O <=> myo-Inositol + Orthophosphate (R01186, EC 3.1.3.25). Catalysed by myo-inositol-1(or 4)-monophosphatase: IMPA1.
- D-myo-Inositol 1,4,5-trisphosphate <=> 1D-myo-Inositol 1,3,4,5-tetrakisphosphate. 1D-myo-Inositol 1,3,4,5-tetrakisphosphate + H2O <=> D-myo-Inositol 1,4,5-trisphosphate + Orthophosphate (R03434, EC 3.1.3.62). Catalysed by multiple inositol-polyphosphate phosphatase / 2,3-bisphosphoglycerate 3-phosphatase: MINPP1.
- 1D-myo-Inositol 1,3,4,5-tetrakisphosphate <=> 1D-myo-Inositol 1,3,4-trisphosphate. ATP + 1D-myo-Inositol 1,3,4-trisphosphate <=> ADP + 1D-myo-Inositol 1,3,4,5-tetrakisphosphate (R03428, EC 2.7.1.159). Catalysed by inositol-1,3,4-trisphosphate 5/6-kinase / inositol-tetrakisphosphate 1-kinase: ITPK1.
- D-myo-Inositol 1,4,5-trisphosphate <=> 1D-myo-Inositol 1,4,5,6-tetrakisphosphate. ATP + D-myo-Inositol 1,4,5-trisphosphate <=> ADP + 1D-myo-Inositol 1,4,5,6-tetrakisphosphate (R05800, EC 2.7.1.151). Catalysed by inositol-polyphosphate multikinase: IPMK.
- 1D-myo-Inositol 1,4,5,6-tetrakisphosphate <=> 1D-myo-Inositol 1,3,4,5,6-pentakisphosphate. ATP + 1D-myo-Inositol 1,4,5,6-tetrakisphosphate <=> ADP + 1D-myo-Inositol 1,3,4,5,6-pentakisphosphate (R05801, EC 2.7.1.151). Catalysed by inositol-polyphosphate multikinase: IPMK.
- Putrescine <=> 4-Aminobutyraldehyde. Putrescine + Oxygen + H2O <=> 4-Aminobutyraldehyde + Ammonia + Hydrogen peroxide (R01151, EC 1.4.3.22). Catalysed by diamine oxidase: 100668068, AOC1.
- 4-Aminobutyraldehyde <=> 4-Aminobutanoate. 4-Aminobutyraldehyde + NADP+ + H2O <=> 4-Aminobutanoate + NADPH + H+ (R01986, EC 1.2.1.3). Catalysed by aldehyde dehydrogenase (NAD+): ALDH2, ALDH16A1, ALDH3A2, ALDH1B1; aldehyde dehydrogenase family 9 member A1: ALDH9A1; aldehyde dehydrogenase family 7 member A1: ALDH7A1.
- 4-Aminobutyraldehyde <=> 4-Aminobutanoate. 4-Aminobutyraldehyde + NAD+ + H2O <=> 4-Aminobutanoate + NADH + H+ (R02549, EC 1.2.1.3). Catalysed by aldehyde dehydrogenase (NAD+): ALDH2, ALDH16A1, ALDH3A2, ALDH1B1; aldehyde dehydrogenase family 9 member A1: ALDH9A1; aldehyde dehydrogenase family 7 member A1: ALDH7A1.
- N-Methylputrescine <=> 1-Methylpyrrolinium. N-Methylputrescine + Oxygen + H+ <=> 1-Methylpyrrolinium + Hydrogen peroxide + Ammonia (R04027, EC 1.4.3.21). Catalysed by primary-amine oxidase: 100673883, AOC2, AOC3.
- Putrescine <=> N-Acetylputrescine. Acetyl-CoA + Putrescine <=> CoA + N-Acetylputrescine (R01154, EC 2.3.1.57). Catalysed by diamine N-acetyltransferase: SAT1 (100655001).
- Spermidine <=> Spermine. S-Adenosylmethioninamine + Spermidine <=> 5'-Methylthioadenosine + Spermine (R02869, EC 2.5.1.22). Catalysed by spermine synthase: SMS (100658418).
- 5-Hydroxy-L-tryptophan <=> 5-Hydroxy-N-formylkynurenine. 5-Hydroxy-L-tryptophan + Oxygen <=> 5-Hydroxy-N-formylkynurenine (R02702, EC 1.13.11.52). Catalysed by indoleamine 2,3-dioxygenase: IDO1, IDO2.
- 5-Hydroxy-N-formylkynurenine <=> 5-Hydroxykynurenine. 5-Hydroxy-N-formylkynurenine + H2O <=> 5-Hydroxykynurenine + Formate (R04911, EC 3.5.1.9). Catalysed by arylformamidase: AFMID.
- L-Noradrenaline <=> 3,4-Dihydroxymandelaldehyde. L-Noradrenaline + H2O + Oxygen <=> 3,4-Dihydroxymandelaldehyde + Ammonia + Hydrogen peroxide (R02532, EC 1.4.3.4). Catalysed by monoamine oxidase: MAOB, MAOA.
- 3,4-Dihydroxymandelaldehyde <=> L-Adrenaline. L-Adrenaline + H2O + Oxygen <=> 3,4-Dihydroxymandelaldehyde + Methylamine + Hydrogen peroxide (R02919, EC 1.4.3.4). Catalysed by monoamine oxidase: MAOB, MAOA.
- L-Adrenaline <=> L-Metanephrine. S-Adenosyl-L-methionine + L-Adrenaline <=> S-Adenosyl-L-homocysteine + L-Metanephrine (R02920, EC 2.1.1.6). Catalysed by catechol O-methyltransferase: TOMT, COMT.
- L-Metanephrine <=> 3-Methoxy-4-hydroxyphenylglycolaldehyde. L-Metanephrine + H2O + Oxygen <=> 3-Methoxy-4-hydroxyphenylglycolaldehyde + Hydrogen peroxide + Methylamine (R04894, EC 1.4.3.4). Catalysed by monoamine oxidase: MAOB, MAOA.
- 3-Methoxy-4-hydroxyphenylglycolaldehyde <=> 3-Methoxy-4-hydroxymandelate. 3-Methoxy-4-hydroxyphenylglycolaldehyde + NAD+ + H2O <=> 3-Methoxy-4-hydroxymandelate + NADH + H+ (R04891, EC 1.2.1.5). Catalysed by aldehyde dehydrogenase (NAD(P)+): 100657867, ALDH3B1, 100667915.
- 3-Methoxy-4-hydroxyphenylglycolaldehyde <=> 3-Methoxy-4-hydroxymandelate. 3-Methoxy-4-hydroxyphenylglycolaldehyde + NADP+ + H2O <=> 3-Methoxy-4-hydroxymandelate + NADPH + H+ (R04892, EC 1.2.1.5). Catalysed by aldehyde dehydrogenase (NAD(P)+): 100657867, ALDH3B1, 100667915.
- 3,4-Dihydroxymandelaldehyde <=> 3,4-Dihydroxyphenylethyleneglycol. 3,4-Dihydroxyphenylethyleneglycol + NAD+ <=> 3,4-Dihydroxymandelaldehyde + NADH + H+ (R04880, EC 1.1.1.1). Catalysed by S-(hydroxymethyl)glutathione dehydrogenase / alcohol dehydrogenase: 100670136; alcohol dehydrogenase 1/7: 100657066, 100657356, 100657924, 100658488, 100658769; alcohol dehydrogenase 6: 100673473.
- 3,4-Dihydroxyphenylethyleneglycol <=> 3-Methoxy-4-hydroxyphenylethyleneglycol. S-Adenosyl-L-methionine + 3,4-Dihydroxyphenylethyleneglycol <=> S-Adenosyl-L-homocysteine + 3-Methoxy-4-hydroxyphenylethyleneglycol (R04881, EC 2.1.1.6). Catalysed by catechol O-methyltransferase: TOMT, COMT.
- 3,4-Dihydroxymandelaldehyde <=> 3,4-Dihydroxymandelate. 3,4-Dihydroxymandelaldehyde + NAD+ + H2O <=> 3,4-Dihydroxymandelate + NADH + H+ (R04882, EC 1.2.1.5). Catalysed by aldehyde dehydrogenase (NAD(P)+): 100657867, ALDH3B1, 100667915.
- 3,4-Dihydroxymandelate <=> 3-Methoxy-4-hydroxymandelate. S-Adenosyl-L-methionine + 3,4-Dihydroxymandelate <=> S-Adenosyl-L-homocysteine + 3-Methoxy-4-hydroxymandelate (R04887, EC 2.1.1.6). Catalysed by catechol O-methyltransferase: TOMT, COMT.
- 3,4-Dihydroxymandelaldehyde <=> 3,4-Dihydroxymandelate. 3,4-Dihydroxymandelaldehyde + NADP+ + H2O <=> 3,4-Dihydroxymandelate + NADPH + H+ (R04883, EC 1.2.1.5). Catalysed by aldehyde dehydrogenase (NAD(P)+): 100657867, ALDH3B1, 100667915.
- L-Noradrenaline <=> L-Normetanephrine. S-Adenosyl-L-methionine + L-Noradrenaline <=> S-Adenosyl-L-homocysteine + L-Normetanephrine (R02534, EC 2.1.1.6). Catalysed by catechol O-methyltransferase: TOMT, COMT.
- L-Normetanephrine <=> 3-Methoxy-4-hydroxyphenylglycolaldehyde. L-Normetanephrine + H2O + Oxygen <=> 3-Methoxy-4-hydroxyphenylglycolaldehyde + Ammonia + Hydrogen peroxide (R04893, EC 1.4.3.4). Catalysed by monoamine oxidase: MAOB, MAOA.
- L-Glutamate 5-semialdehyde <=> L-Glutamate. L-Glutamate 5-semialdehyde + NAD+ + H2O <=> L-Glutamate + NADH + H+ (R00245, EC 1.2.1.88). Catalysed by 1-pyrroline-5-carboxylate dehydrogenase: ALDH4A1.
- 3'-Phosphoadenylyl sulfate <=> Adenylyl sulfate. 3'-Phosphoadenylyl sulfate + H2O <=> Adenylyl sulfate + Orthophosphate (R00508, EC 3.1.3.7). Catalysed by 3'(2'), 5'-bisphosphate nucleotidase: BPNT1 (100657577); Golgi-resident PAP phosphatase: BPNT2 (100677588).
- D-Galactose <=> Galactitol. D-Galactose + NADH + H+ <=> Galactitol + NAD+ (R01093, EC 1.1.1.21). Catalysed by aldehyde reductase: 100673621, AKR1B1.
- D-Galactose <=> Galactitol. D-Galactose + NADPH + H+ <=> Galactitol + NADP+ (R01095, EC 1.1.1.21). Catalysed by aldehyde reductase: 100673621, AKR1B1.
- UDP-alpha-D-galactose <=> Lactose. UDP-alpha-D-galactose + D-Glucose <=> UDP + Lactose (R00503, EC 2.4.1.22). Catalysed by alpha-lactalbumin: LALBA (100677246); beta-1,4-galactosyltransferase 1: B4GALT1; beta-1,4-galactosyltransferase 2: B4GALT2.
- Lactose <=> alpha-D-Glucose + D-Galactose. Lactose + H2O <=> alpha-D-Glucose + D-Galactose (R01678, EC 3.2.1.108, 3.2.1.23). Catalysed by lactase-phlorizin hydrolase: LCT (100661599); beta-galactosidase: GLB1.
- Raffinose <=> Sucrose. Raffinose + H2O <=> D-Galactose + Sucrose (R01103, EC 3.2.1.22). Catalysed by alpha-galactosidase: GLA (100654939).
- Melibiose <=> D-Glucose. Melibiose + H2O <=> D-Galactose + D-Glucose (R01101, EC 3.2.1.22). Catalysed by alpha-galactosidase: GLA.
- D-Gal alpha 1->6D-Gal alpha 1->6D-Glucose <=> D-Galactose. D-Gal alpha 1->6D-Gal alpha 1->6D-Glucose + H2O <=> D-Galactose + Melibiose (R05549, EC 3.2.1.22). Catalysed by alpha-galactosidase: GLA.
- Raffinose <=> Stachyose. Stachyose + H2O <=> Raffinose + D-Galactose (R03634, EC 3.2.1.22). Catalysed by alpha-galactosidase: GLA.
- 1-Alkyl-2-acylglycerol <=> 1-Alkyl-2-acylglycerophosphoethanolamine. CDP-ethanolamine + 1-Alkyl-2-acylglycerol <=> CMP + 1-Alkyl-2-acylglycerophosphoethanolamine (R06364, EC 2.7.8.1). Catalysed by ethanolaminephosphotransferase: SELENOI; choline/ethanolamine phosphotransferase: CEPT1.
- sn-Glycerol 3-phosphate <=> Glycerone phosphate. sn-Glycerol 3-phosphate + NAD+ <=> Glycerone phosphate + NADH + H+ (R00842, EC 1.1.1.8). Catalysed by glycerol-3-phosphate dehydrogenase (NAD+): GPD1 (100660074), GPD1L (100666558), 104846773.
- sn-Glycerol 3-phosphate <=> Glycerol. ATP + Glycerol <=> ADP + sn-Glycerol 3-phosphate (R00847, EC 2.7.1.30). Catalysed by glycerol kinase: GK (100656821), GK2 (100657738).
- sn-Glycerol 3-phosphate <=> Glycerone phosphate. sn-Glycerol 3-phosphate + FAD <=> Glycerone phosphate + FADH2 (R00848, EC 1.1.5.3). Catalysed by glycerol-3-phosphate dehydrogenase: GPD2 (100654953).
- Acylglycerone phosphate <=> O-Alkylglycerone phosphate. Acylglycerone phosphate + Long-chain alcohol <=> O-Alkylglycerone phosphate + Long-chain acid anion (R04311, EC 2.5.1.26). Catalysed by alkyldihydroxyacetonephosphate synthase: AGPS (100654852).
- 1-Alkyl-2-acetyl-sn-glycerol <=> 2-Acetyl-1-alkyl-sn-glycero-3-phosphocholine. CDP-choline + 1-Alkyl-2-acetyl-sn-glycerol <=> CMP + 2-Acetyl-1-alkyl-sn-glycero-3-phosphocholine (R04321, EC 2.7.8.2). Catalysed by diacylglycerol cholinephosphotransferase: CHPT1; choline/ethanolamine phosphotransferase: CEPT1.
- 2-Acetyl-1-alkyl-sn-glycero-3-phosphocholine <=> 1-Organyl-2-lyso-sn-glycero-3-phosphocholine. Acetyl-CoA + 1-Organyl-2-lyso-sn-glycero-3-phosphocholine <=> CoA + 2-Acetyl-1-alkyl-sn-glycero-3-phosphocholine (R03437, EC 2.3.1.67). Catalysed by lysophosphatidylcholine acyltransferase / lyso-PAF acetyltransferase: 100659656, LPCAT2 (100675219), LPCAT1 (100675458); lysophospholipid acyltransferase: LPCAT4 (100654157).
- 1-Organyl-2-lyso-sn-glycero-3-phosphocholine <=> 1-Radyl-2-acyl-sn-glycero-3-phosphocholine. Acyl-CoA + 1-Organyl-2-lyso-sn-glycero-3-phosphocholine <=> CoA + 1-Radyl-2-acyl-sn-glycero-3-phosphocholine (R03438, EC 2.3.1.23). Catalysed by lysophosphatidylcholine acyltransferase / lyso-PAF acetyltransferase: 100659656, LPCAT2, LPCAT1.
- 1-Organyl-2-lyso-sn-glycero-3-phosphocholine <=> 1-Radyl-2-acyl-sn-glycero-3-phosphocholine. 1-Radyl-2-acyl-sn-glycero-3-phosphocholine + H2O <=> 1-Organyl-2-lyso-sn-glycero-3-phosphocholine + Carboxylate (R07387, EC 3.1.1.4). Catalysed by secretory phospholipase A2: PLA2G3, PLA2G12A, PLA2G12B, PLA2G2C, PLA2G2F, PLA2G2D, PLA2G5, 100672052, 100672344, PLA2G2E, PLA2G1B, PLA2G2A, PLA2G10; phospholipase B1, membrane-associated: PLB1; cytosolic phospholipase A2: PLA2G4A, PLA2G4E, PLA2G4D, PLA2G4F, PLA2G4B; calcium-independent phospholipase A2: PLA2G6; HRAS-like suppressor 3: 100666679, 100667251.
- 2-Acetyl-1-alkyl-sn-glycero-3-phosphocholine <=> 1-Organyl-2-lyso-sn-glycero-3-phosphocholine. 2-Acetyl-1-alkyl-sn-glycero-3-phosphocholine + H2O <=> 1-Organyl-2-lyso-sn-glycero-3-phosphocholine + Acetate (R04452, EC 3.1.1.47). Catalysed by platelet-activating factor acetylhydrolase: PAFAH2 (100673016), PLA2G7 (100675898); platelet-activating factor acetylhydrolase IB subunit alpha: PAFAH1B1 (100667711); platelet-activating factor acetylhydrolase IB subunit beta/gamma: PAFAH1B2 (100655862), PAFAH1B3 (100670021).
- 1,2-Diacyl-sn-glycerol <=> Phosphatidate. ATP + 1,2-Diacyl-sn-glycerol <=> ADP + Phosphatidate (R02240, EC 2.7.1.107). Catalysed by diacylglycerol kinase (ATP): DGKG (100654038), DGKH (100658581), DGKD (100663449), DGKE (100665703), DGKA (100667177), DGKI (100668952), DGKQ (100676890), DGKZ (100677560).
- N-Acetyl-D-glucosamine 6-phosphate <=> D-Glucosamine 6-phosphate. N-Acetyl-D-glucosamine 6-phosphate + H2O <=> D-Glucosamine 6-phosphate + Acetate (R02059, EC 3.5.1.25). Catalysed by N-acetylglucosamine-6-phosphate deacetylase: AMDHD2 (100668481).
- cis-4-Hydroxy-D-proline <=> 1-Pyrroline-4-hydroxy-2-carboxylate. cis-4-Hydroxy-D-proline + Oxygen <=> 1-Pyrroline-4-hydroxy-2-carboxylate + Hydrogen peroxide (R04221, EC 1.4.3.3). Catalysed by D-amino-acid oxidase: DAO.
- 3-(Methylthio)propanoate <=> 1,2-Dihydroxy-5-(methylthio)pent-1-en-3-one. 1,2-Dihydroxy-5-(methylthio)pent-1-en-3-one + Oxygen <=> 3-(Methylthio)propanoate + Formate + CO (R07363, EC 1.13.11.53). Catalysed by 1,2-dihydroxy-3-keto-5-methylthiopentene dioxygenase: ADI1.
- Ethylene oxide <=> Ethylene glycol. Ethylene oxide + H2O <=> Ethylene glycol (R05842, EC 3.3.2.10). Catalysed by soluble epoxide hydrolase / lipid-phosphate phosphatase: EPHX2 (100658579).
- Phytic acid <=> 1-Diphosinositol pentakisphosphate. ATP + Phytic acid <=> ADP + 1-Diphosinositol pentakisphosphate (R05799, EC 2.7.4.24). Catalysed by inositol-hexakisphosphate/diphosphoinositol-pentakisphosphate 1-kinase: PPIP5K1 (100654537), PPIP5K2 (100666509).
- 1-Diphosinositol pentakisphosphate <=> 1D-myo-Inositol 1,5-bis(diphosphate) 2,3,4,6-tetrakisphosphate. ATP + 1-Diphosinositol pentakisphosphate <=> ADP + 1D-myo-Inositol 1,5-bis(diphosphate) 2,3,4,6-tetrakisphosphate (R10548, EC 2.7.4.21). Catalysed by inositol-hexakisphosphate 5-kinase: IP6K2 (100657528), IP6K3 (100659378), IP6K1 (100675092).
- Phytic acid <=> 5-PP-InsP5. ATP + Phytic acid <=> ADP + 5-PP-InsP5 (R09087, EC 2.7.4.21). Catalysed by inositol-hexakisphosphate 5-kinase: IP6K2, IP6K3, IP6K1.
- 5-PP-InsP5 <=> 1D-myo-Inositol 1,5-bis(diphosphate) 2,3,4,6-tetrakisphosphate. ATP + 5-PP-InsP5 <=> ADP + 1D-myo-Inositol 1,5-bis(diphosphate) 2,3,4,6-tetrakisphosphate (R08964, EC 2.7.4.24). Catalysed by inositol-hexakisphosphate/diphosphoinositol-pentakisphosphate 1-kinase: PPIP5K1, PPIP5K2.
- Calcidiol <=> Secalciferol. Calcidiol + 2 Reduced adrenal ferredoxin + 2 H+ + Oxygen <=> Secalciferol + 2 Oxidized adrenal ferredoxin + H2O (R09516, EC 1.14.15.16). Catalysed by vitamin D3 24-hydroxylase: 100663262.
- Calcitriol <=> Calcitetrol. Calcitriol + 2 Reduced adrenal ferredoxin + 2 H+ + Oxygen <=> Calcitetrol + 2 Oxidized adrenal ferredoxin + H2O (R09515, EC 1.14.15.16). Catalysed by vitamin D3 24-hydroxylase: 100663262.
- 1-Acylglycerol <=> 1-Acyl-sn-glycerol 3-phosphate. ATP + 1-Acylglycerol <=> ADP + 1-Acyl-sn-glycerol 3-phosphate (R02757, EC 2.7.1.94). Catalysed by acylglycerol kinase: AGK (100663834).
- 1-Acylglycerol <=> 1,2-Diacyl-sn-glycerol. Acyl-CoA + 1-Acylglycerol <=> CoA + 1,2-Diacyl-sn-glycerol (R03755, EC 2.3.1.22). Catalysed by 2-acylglycerol O-acyltransferase 2: MOGAT2 (100657481); 2-acylglycerol O-acyltransferase 1: MOGAT1 (100668790).
- 1-Acylglycerol <=> 1,2-Diacyl-sn-glycerol. 2,3-Dehydroacyl-CoA + 1-Acylglycerol <=> CoA + 1,2-Diacyl-sn-glycerol (R03756, EC 2.3.1.22). Catalysed by 2-acylglycerol O-acyltransferase 2: MOGAT2; 2-acylglycerol O-acyltransferase 1: MOGAT1.
- Lactosylceramide <=> Globotriaosylceramide. H2O + Globotriaosylceramide <=> D-Galactose + Lactosylceramide (R05961, EC 3.2.1.22). Catalysed by alpha-galactosidase: GLA.
- Globotriaosylceramide <=> Globoside. H2O + Globoside <=> N-Acetyl-D-galactosamine + Globotriaosylceramide (R05963, EC 3.2.1.52). Catalysed by hexosaminidase: HEXA, HEXB.
- Globoside <=> Galactosylgloboside. UDP-D-galactose + Globoside <=> UDP + Galactosylgloboside (R05964, EC 2.4.1.-). Catalysed by beta-1,3-galactosyltransferase 5: 100653877, 100654729.
- Galactosylgloboside <=> Monosialylgalactosylgloboside. CMP-N-acetylneuraminate + Galactosylgloboside <=> CMP + Monosialylgalactosylgloboside (R05967, EC 2.4.3.2). Catalysed by beta-galactoside alpha-2,3-sialyltransferase (sialyltransferase 4A): ST3GAL1; beta-galactoside alpha-2,3-sialyltransferase (sialyltransferase 4B): ST3GAL2.
- Monosialylgalactosylgloboside <=> V3(NeuAc)2-Gb5Cer. Monosialylgalactosylgloboside + CMP-N-acetylneuraminate <=> V3(NeuAc)2-Gb5Cer + CMP (R13175, EC 2.4.3.8). Catalysed by alpha-N-acetylneuraminate alpha-2,8-sialyltransferase (sialyltransferase 8A): ST8SIA1.
- Globoside <=> IV4-alpha-Gal-Gb4Cer. UDP-D-galactose + Globoside <=> UDP + IV4-alpha-Gal-Gb4Cer (R11376, EC 2.4.1.228). Catalysed by lactosylceramide 4-alpha-galactosyltransferase: A4GALT.
- IV4-alpha-Gal-Gb4Cer <=> NORint. UDP-N-acetyl-D-galactosamine + IV4-alpha-Gal-Gb4Cer <=> UDP + NORint (R11379, EC 2.4.1.79). Catalysed by galactosylgalactosylglucosylceramide beta-D-acetylgalactosaminyltransferase: B3GALNT1.
- NORint <=> NOR2 antigen. UDP-D-galactose + NORint <=> UDP + NOR2 antigen (R11377, EC 2.4.1.228). Catalysed by lactosylceramide 4-alpha-galactosyltransferase: A4GALT.
- Lactosylceramide <=> iGb3-Cer. UDP-D-galactose + Lactosylceramide <=> UDP + iGb3-Cer (R11320, EC 2.4.1.87). Catalysed by alpha-1,3-galactosyltransferase 2: A3GALT2 (100671107).
- GM3 <=> GM2. UDP-N-acetyl-D-galactosamine + GM3 <=> UDP + GM2 (R05939, EC 2.4.1.92). Catalysed by (N-Acetylneuraminyl)-galactosylglucosylceramide N-acetylgalactosaminyltransferase: B4GALNT1 (100656175).
- GM2 <=> GM1. UDP-D-galactose + GM2 <=> UDP + GM1 (R05941, EC 2.4.1.62). Catalysed by ganglioside galactosyltransferase: B3GALT4 (100662423).
- GM1 <=> GD1a. CMP-N-acetylneuraminate + GM1 <=> CMP + GD1a (R05942, EC 2.4.3.2). Catalysed by beta-galactoside alpha-2,3-sialyltransferase (sialyltransferase 4A): ST3GAL1; beta-galactoside alpha-2,3-sialyltransferase (sialyltransferase 4B): ST3GAL2.
- GD1a <=> GT1a. CMP-N-acetylneuraminate + GD1a <=> CMP + GT1a (R05943, EC 2.4.3.-). Catalysed by alpha-N-acetyl-neuraminate alpha-2,8-sialyltransferase (sialyltransferase 8E): ST8SIA5.
- GM2 <=> GM1. GM1 + H2O <=> GM2 + D-Galactose (R06010, EC 3.2.1.23). Catalysed by beta-galactosidase: GLB1.
- GM3 <=> GM2. GM2 + H2O <=> GM3 + N-Acetyl-D-galactosamine (R06004, EC 3.2.1.52). Catalysed by hexosaminidase: HEXA, HEXB.
- GD3 <=> GD2. UDP-N-acetyl-D-galactosamine + GD3 <=> UDP + GD2 (R05946, EC 2.4.1.92). Catalysed by (N-Acetylneuraminyl)-galactosylglucosylceramide N-acetylgalactosaminyltransferase: B4GALNT1.
- GD2 <=> GD1b. UDP-D-galactose + GD2 <=> UDP + GD1b (R05948, EC 2.4.1.62). Catalysed by ganglioside galactosyltransferase: B3GALT4.
- GD1b <=> GT1b. CMP-N-acetylneuraminate + GD1b <=> CMP + GT1b (R05949, EC 2.4.3.2). Catalysed by beta-galactoside alpha-2,3-sialyltransferase (sialyltransferase 4A): ST3GAL1; beta-galactoside alpha-2,3-sialyltransferase (sialyltransferase 4B): ST3GAL2.
- GT1b <=> GQ1b. CMP-N-acetylneuraminate + GT1b <=> CMP + GQ1b (R05950, EC 2.4.99.-). Catalysed by alpha-N-acetyl-neuraminate alpha-2,8-sialyltransferase (sialyltransferase 8E): ST8SIA5.
- GT3 <=> GT2. UDP-N-acetyl-D-galactosamine + GT3 <=> UDP + GT2 (R05952, EC 2.4.1.92). Catalysed by (N-Acetylneuraminyl)-galactosylglucosylceramide N-acetylgalactosaminyltransferase: B4GALNT1.
- GT2 <=> GT1c. UDP-D-galactose + GT2 <=> UDP + GT1c (R05953, EC 2.4.1.62). Catalysed by ganglioside galactosyltransferase: B3GALT4.
- Choline phosphate <=> Choline. Choline phosphate + H2O <=> Choline + Orthophosphate (R06871, EC 3.1.3.75). Catalysed by phosphoethanolamine/phosphocholine phosphatase: PHOSPHO1 (100674633).
- Phosphatidylethanolamine <=> Phosphatidate. Phosphatidylethanolamine + H2O <=> Ethanolamine + Phosphatidate (R02051, EC 3.1.4.4). Catalysed by phospholipase D1/2: PLD2, PLD1; phospholipase D3/4: PLD4, PLD3.
- Phosphatidylethanolamine <=> Phosphatidylserine. Phosphatidylethanolamine + L-Serine <=> Phosphatidylserine + Ethanolamine (R07376, EC 2.7.8.29). Catalysed by phosphatidylserine synthase 2: PTDSS2 (100657791).
- CDP-diacylglycerol <=> Phosphatidylglycerophosphate. CDP-diacylglycerol + sn-Glycerol 3-phosphate <=> CMP + Phosphatidylglycerophosphate (R01801, EC 2.7.8.5). Catalysed by CDP-diacylglycerol---glycerol-3-phosphate 3-phosphatidyltransferase: PGS1 (100663162).
- CDP-diacylglycerol + Phosphatidylglycerol <=> Cardiolipin. Phosphatidylglycerol + CDP-diacylglycerol <=> Cardiolipin + CMP (R02030, EC 2.7.8.41). Catalysed by cardiolipin synthase (CMP-forming): CRLS1 (100660104).
- D-Glucose 6-phosphate <=> D-Glucose. ATP + D-Glucose <=> ADP + D-Glucose 6-phosphate (R00299, EC 2.7.1.1, 2.7.1.2). Catalysed by hexokinase: HK2, HK3, HK1, HKDC1; glucokinase: GCK.
- D-Glucose 6-phosphate <=> D-Glucose. D-Glucose 6-phosphate + H2O <=> D-Glucose + Orthophosphate (R00303, EC 3.1.3.9). Catalysed by glucose-6-phosphatase: G6PC3, G6PC2, G6PC1.
- D-Glucose 6-phosphate <=> D-Fructose 6-phosphate (R00771, EC 5.3.1.9). Catalysed by glucose-6-phosphate isomerase: GPI.
- D-Glucose 6-phosphate <=> 1D-myo-Inositol 3-phosphate (R07324, EC 5.5.1.4). Catalysed by myo-inositol-1-phosphate synthase: ISYNA1 (100669577).
- D-Ornithine <=> 5-Amino-2-oxopentanoic acid. D-Ornithine + H2O + Oxygen <=> 5-Amino-2-oxopentanoic acid + Ammonia + Hydrogen peroxide (R02457, EC 1.4.3.3). Catalysed by D-amino-acid oxidase: DAO.
- Lactosylceramide <=> Glucosylceramide. Lactosylceramide + H2O <=> Glucosylceramide + D-Galactose (R03355, EC 3.2.1.23). Catalysed by beta-galactosidase: GLB1.
- Lactosylceramide <=> GA2. UDP-N-acetyl-D-galactosamine + Lactosylceramide <=> UDP + GA2 (R05938, EC 2.4.1.92). Catalysed by (N-Acetylneuraminyl)-galactosylglucosylceramide N-acetylgalactosaminyltransferase: B4GALNT1.
- GA2 <=> Asialo-GM1. UDP-D-galactose + GA2 <=> UDP + Asialo-GM1 (R05956, EC 2.4.1.62). Catalysed by ganglioside galactosyltransferase: B3GALT4.
- Asialo-GM1 <=> GM1b. CMP-N-acetylneuraminate + Asialo-GM1 <=> CMP + GM1b (R05957, EC 2.4.3.2). Catalysed by beta-galactoside alpha-2,3-sialyltransferase (sialyltransferase 4A): ST3GAL1; beta-galactoside alpha-2,3-sialyltransferase (sialyltransferase 4B): ST3GAL2.
- GM1b <=> GD1c. CMP-N-acetylneuraminate + GM1b <=> CMP + GD1c (R05958). Catalysed by alpha-N-acetyl-neuraminate alpha-2,8-sialyltransferase (sialyltransferase 8E): ST8SIA5.
- Lactosylceramide sulfate <=> Gangliotriaosylceramide-II3 sulfate. UDP-N-acetyl-D-galactosamine + Lactosylceramide sulfate <=> UDP + Gangliotriaosylceramide-II3 sulfate (R12962, EC 2.4.1.92). Catalysed by (N-Acetylneuraminyl)-galactosylglucosylceramide N-acetylgalactosaminyltransferase: B4GALNT1.
- Lactosylceramide sulfate <=> Gangliotriaosylceramide-II3 sulfate. Gangliotriaosylceramide-II3 sulfate + H2O <=> Lactosylceramide sulfate + N-Acetyl-D-galactosamine (R12963, EC 3.2.1.52). Catalysed by hexosaminidase: HEXA, HEXB.
- Lactosylceramide <=> Lactosylceramide sulfate. Lactosylceramide sulfate + H2O <=> Lactosylceramide + Sulfate (R12961, EC 3.1.6.8). Catalysed by arylsulfatase A: ARSA.
- Glutathione <=> Cys-Gly. Glutathione + H2O <=> Cys-Gly + L-Glutamate (R00494, EC 3.4.19.13). Catalysed by gamma-glutamyltranspeptidase / glutathione hydrolase: GGT7 (100666365), GGT6 (100676252); gamma-glutamyltranspeptidase / glutathione hydrolase / leukotriene-C4 hydrolase: GGT5 (100659754), GGT1 (100661760).
- Cys-Gly <=> Glycine + L-Cysteine. Cys-Gly + H2O <=> L-Cysteine + Glycine (R00899, EC 3.4.11.1, 3.4.11.2). Catalysed by aminopeptidase N: ANPEP (100662495); cytosol aminopeptidase: LAP3 (100676609).
- Glutathione <=> (5-L-Glutamyl)-L-amino acid. Glutathione + L-Amino acid <=> Cys-Gly + (5-L-Glutamyl)-L-amino acid (R01262, EC 2.3.2.2). Catalysed by gamma-glutamyltranspeptidase / glutathione hydrolase: GGT7, GGT6; gamma-glutamyltranspeptidase / glutathione hydrolase / leukotriene-C4 hydrolase: GGT5, GGT1.
- (5-L-Glutamyl)-L-amino acid <=> 5-Oxoproline. (5-L-Glutamyl)-L-amino acid <=> 5-Oxoproline + L-Amino acid (R03749, EC 4.3.2.9). Catalysed by gamma-glutamylcyclotransferase: GGCT.

The pathway described above: Metabolic pathways - Loxodonta africana (African savanna elephant)
KEGG pathway lav01100
